One subsystem of HS_578T (SysBioChalmers/EnzymeConstrained_humanModels), a genome-scale metabolic model of Homo sapiens: 20 reactions and 27 genes.

- chylomicron → chylomicron remnant + 77243 TAG-chylomicron pool in the extracellular. HMR_0001 (EC 3.1.1.34, 3.1.1.23), encoded by MGLL or ABHD12 or SDC1 or HSPG2 or ABHD6 or GPIHBP1. PMID 3942763, 1279089, 5057882, 8728311, 16200213.
- 1,2-diacylglycerol-chylomicron pool + H2O → 1-acylglycerol-chylomicron pool + fatty acid-chylomicron pool in the extracellular. Triacylglycerol Lipase (EC 3.1.1.3), encoded by PNPLA4 or LIPE or PNPLA3 or LIPG or DAGLA or DAGLB or PNPLA2 or PNLIPRP2.
- 1-acylglycerol-chylomicron pool + H2O → fatty acid-LD-TG1 pool + glycerol in the cytosol. HMR_0005 (EC 3.1.1.23), encoded by MGLL or ABHD12 or ABHD6.
- FAD + sn-glycerol-3-phosphate → DHAP + FADH2 in the mitochondria. HMR_0449 (EC 1.1.5.3), encoded by GPD2. PMID 7821823, 8687421, 8163052.
- 1,2-diacylglycerol-LD-PI pool + H2O → 1-acylglycerol-LD-PI pool + fatty acid-LD-PI pool in the cytosol. HMR_0668 (EC 3.1.1.3), encoded by PNPLA4 or LIPE or PNPLA3 or LIPG or DAGLA or DAGLB or PNPLA2 or PNLIPRP2. PMID 11812220, 15224187.
- 1-acylglycerol-LD-PI pool + H2O → fatty acid-LD-PI pool + glycerol in the cytosol. HMR_0683 (EC 3.1.1.23), encoded by MGLL or ABHD12 or ABHD6. PMID 15272052, 8526865, 889853, 9341166.
- 1,2-diacylglycerol-LD-PC pool + H2O → 1-acylglycerol-LD-PC pool + fatty acid-LD-PC pool in the cytosol. HMR_0669 (EC 3.1.1.3), encoded by PNPLA4 or LIPE or PNPLA3 or LIPG or DAGLA or DAGLB or PNPLA2 or PNLIPRP2. PMID 11812220, 15224187.
- 1-acylglycerol-LD-PC pool + H2O → fatty acid-LD-PC pool + glycerol in the cytosol. HMR_0680 (EC 3.1.1.23), encoded by MGLL or ABHD12 or ABHD6. PMID 15272052, 8526865, 889853, 9341166.
- 1,2-diacylglycerol-LD-PE pool + H2O → 1-acylglycerol-LD-PE pool + fatty acid-LD-PE pool in the cytosol. HMR_0670 (EC 3.1.1.3), encoded by PNPLA4 or LIPE or PNPLA3 or LIPG or DAGLA or DAGLB or PNPLA2 or PNLIPRP2. PMID 11812220, 15224187.
- 1-acylglycerol-LD-PE pool + H2O → fatty acid-LD-PE pool + glycerol in the cytosol. HMR_0681 (EC 3.1.1.23), encoded by MGLL or ABHD12 or ABHD6. PMID 15272052, 8526865, 889853, 9341166.
- 1,2-diacylglycerol-LD-PS pool + H2O → 1-acylglycerol-LD-PS pool + fatty acid-LD-PS pool in the cytosol. HMR_0671 (EC 3.1.1.3), encoded by PNPLA4 or LIPE or PNPLA3 or LIPG or DAGLA or DAGLB or PNPLA2 or PNLIPRP2. PMID 11812220, 15224187.
- 1-acylglycerol-LD-PS pool + H2O → fatty acid-LD-PS pool + glycerol in the cytosol. HMR_0682 (EC 3.1.1.23), encoded by MGLL or ABHD12 or ABHD6. PMID 15272052, 8526865, 889853, 9341166.
- 1,2-diacylglycerol-LD-SM pool + H2O → 1-acylglycerol-LD-SM pool + fatty acid-LD-SM pool in the cytosol. Triacylglycerol Lipase (EC 3.1.1.3), encoded by PNPLA4 or LIPE or PNPLA3 or LIPG or DAGLA or DAGLB or PNPLA2 or PNLIPRP2. PMID 11812220, 15224187.
- 1-acylglycerol-LD-SM pool + H2O → fatty acid-LD-SM pool + glycerol in the cytosol. HMR_0684 (EC 3.1.1.23), encoded by MGLL or ABHD12 or ABHD6. PMID 15272052, 8526865, 889853, 9341166.
- acyl-CoA-LD-TG2 pool + DHAP → acylglycerone-phosphate + CoA in the cytosol. HMR_7588 (EC 2.3.1.42), encoded by GNPAT.
- 1,2-diacylglycerol-LD-TAG pool + ATP → ADP + H+ + phosphatidate-LD-TAG pool in the cytosol. HMR_0604 (EC 2.7.1.107), encoded by DGKG or DGKA or DGKD or DGKH or DGKQ or DGKZ or DGKE or DGKI or DGKK.
- 1,2-diacylglycerol-LD-TAG pool + acyl-CoA-LD-TG3 pool → CoA + TAG-LD pool in the cytosol. HMR_0605 (EC 2.3.1.20, 2.3.1.22), encoded by DGAT2 or DGAT1. PMID 9789033.
- H2O + TAG-LD pool → 1,2-diacylglycerol-LD-TAG pool + fatty acid-LD-TG3 pool in the cytosol. HMR_0665 (EC 3.1.1.3), encoded by PNPLA4 or LIPE or PNPLA3 or LIPG or DAGLA or DAGLB or PNPLA2 or PNLIPRP2. PMID 11812220, 15224187.
- 1,2-diacylglycerol-LD-TAG pool + H2O → 1-acylglycerol-LD-TG1 pool + fatty acid-LD-TG2 pool in the cytosol. HMR_0667 (EC 3.1.1.3), encoded by PNPLA4 or LIPE or PNPLA3 or LIPG or DAGLA or DAGLB or PNPLA2 or PNLIPRP2. PMID 11812220, 15224187.
- 1-acylglycerol-LD-TG1 pool + H2O → fatty acid-LD-TG1 pool + glycerol in the cytosol. HMR_0679 (EC 3.1.1.23), encoded by MGLL or ABHD12 or ABHD6. PMID 15272052, 8526865, 889853, 9341166.

Genes: MGLL, ABHD12, SDC1, HSPG2, ABHD6, GPIHBP1, PNPLA4, LIPE, PNPLA3, LIPG, DAGLA, DAGLB, PNPLA2, PNLIPRP2, GPD2, DGKG, DGKA, DGKD, DGKH, DGKQ, DGKZ, DGKE, DGKI, DGKK, DGAT2, DGAT1, GNPAT

Subsystem: Acylglycerides metabolism